Microbial metabolism in diverse environments - Halioglobus japonicus (part 2 of 2)
KEGG pathway hja01120
Organism: Halioglobus japonicus (Prokaryotes > Bacteria > other Gammaproteobacteria > Halioglobus)
Projected from a reference pathway through KEGG orthologs, so not all of it need apply to this organism.

## Further reactions
- L-Glutamyl-tRNA(Glu) <=> (S)-4-Amino-5-oxopentanoate. L-Glutamyl-tRNA(Glu) + NADPH + H+ <=> (S)-4-Amino-5-oxopentanoate + tRNA(Glu) + NADP+ (R04109, EC 1.2.1.70). Catalysed by glutamyl-tRNA reductase: BST95_18450.
- (S)-4-Amino-5-oxopentanoate <=> 5-Aminolevulinate. 5-Aminolevulinate <=> (S)-4-Amino-5-oxopentanoate (R02272, EC 5.4.3.8). Catalysed by glutamate-1-semialdehyde 2,1-aminomutase: BST95_00990.
- 5-Aminolevulinate <=> Porphobilinogen. 2 5-Aminolevulinate <=> Porphobilinogen + 2 H2O (R00036, EC 4.2.1.24). Catalysed by porphobilinogen synthase: BST95_00995.
- Porphobilinogen <=> Hydroxymethylbilane. 4 Porphobilinogen + H2O <=> Hydroxymethylbilane + 4 Ammonia (R00084, EC 2.5.1.61). Catalysed by hydroxymethylbilane synthase: BST95_05730.
- Hydroxymethylbilane <=> Uroporphyrinogen III. Hydroxymethylbilane <=> Uroporphyrinogen III + H2O (R03165, EC 4.2.1.75). Catalysed by uroporphyrinogen-III synthase: BST95_05735.
- Uroporphyrinogen III <=> Precorrin 2. 2 S-Adenosyl-L-methionine + Uroporphyrinogen III <=> 2 S-Adenosyl-L-homocysteine + Precorrin 2 (R03194, EC 2.1.1.107). Catalysed by uroporphyrin-III C-methyltransferase / precorrin-2 dehydrogenase / sirohydrochlorin ferrochelatase: BST95_12345; uroporphyrin-III C-methyltransferase: BST95_05740.
- Precorrin 2 <=> Sirohydrochlorin. Precorrin 2 + NAD+ <=> Sirohydrochlorin + NADH + H+ (R03947, EC 1.3.1.76). Catalysed by uroporphyrin-III C-methyltransferase / precorrin-2 dehydrogenase / sirohydrochlorin ferrochelatase: BST95_12345.
- Isocitrate <=> Glyoxylate. Isocitrate <=> Succinate + Glyoxylate (R00479, EC 4.1.3.1). Catalysed by isocitrate/methylisocitrate lyase: BST95_16795.
- 3-Phospho-D-glycerate <=> 3-Phosphonooxypyruvate. 3-Phospho-D-glycerate + NAD+ <=> 3-Phosphonooxypyruvate + NADH + H+ (R01513, EC 1.1.1.95). Catalysed by D-3-phosphoglycerate dehydrogenase / 2-oxoglutarate reductase: BST95_02290, BST95_12915.
- D-Fructose 6-phosphate <=> D-Fructose 1,6-bisphosphate. Diphosphate + D-Fructose 6-phosphate <=> Orthophosphate + D-Fructose 1,6-bisphosphate (R00764, EC 2.7.1.90). Catalysed by ATP-dependent phosphofructokinase / diphosphate-dependent phosphofructokinase: BST95_05870.
- D-Ribose 5-phosphate <=> 5-Phospho-alpha-D-ribose 1-diphosphate. ATP + D-Ribose 5-phosphate <=> AMP + 5-Phospho-alpha-D-ribose 1-diphosphate (R01049, EC 2.7.6.1). Catalysed by ribose-phosphate pyrophosphokinase: BST95_18475.
- Glutaconyl-1-CoA <=> Crotonoyl-CoA. Glutaconyl-1-CoA <=> Crotonoyl-CoA + CO2 (R03028, EC 1.3.8.6, 7.2.4.5). Catalysed by carboxybiotin decarboxylase: BST95_15695.
- L-Serine <=> O-Acetyl-L-serine. L-Serine + Acetyl-CoA <=> O-Acetyl-L-serine + CoA (R00586, EC 2.3.1.30). Catalysed by serine O-acetyltransferase: BST95_03970.
- Hydrogen sulfide + O-Acetyl-L-serine <=> Acetate + L-Cysteine. O-Acetyl-L-serine + Hydrogen sulfide <=> L-Cysteine + Acetate (R00897, EC 2.5.1.47). Catalysed by cysteine synthase: BST95_02575, BST95_17965.
- L-Serine <=> 5,10-Methylenetetrahydromethanopterin. L-Serine + 5,6,7,8-Tetrahydromethanopterin <=> 5,10-Methylenetetrahydromethanopterin + Glycine + H2O (R09099, EC 2.1.2.1). Catalysed by glycine hydroxymethyltransferase: glyA.
- 2-Phospho-D-glycerate <=> 3-Phospho-D-glycerate (R01518, EC 5.4.2.12). Catalysed by 2,3-bisphosphoglycerate-independent phosphoglycerate mutase: BST95_03670.
- alpha-D-Glucose 6-phosphate <=> beta-D-Fructose 6-phosphate (R02740, EC 5.3.1.9). Catalysed by glucose-6-phosphate isomerase: BST95_05775.
- 4-Hydroxybenzoate <=> Phenol. 4-Hydroxybenzoate <=> Phenol + CO2 (R01238, EC 4.1.1.61). Catalysed by flavin prenyltransferase: BST95_04240.
- Formate <=> CO2. Formate + NAD+ <=> H+ + CO2 + NADH (R00519, EC 1.17.1.9). Catalysed by formate dehydrogenase iron-sulfur subunit: BST95_14080; formate dehydrogenase subunit delta: BST95_14065; formate dehydrogenase subunit gamma: BST95_14085.
- 4-Hydroxybenzoate <=> 4-Hydroxybenzoyl-CoA. 4-Hydroxybenzoyl-CoA + H2O <=> 4-Hydroxybenzoate + CoA (R01301, EC 3.1.2.23). Catalysed by 4-hydroxybenzoyl-CoA thioesterase: BST95_18820.
- S-(Hydroxymethyl)glutathione <=> S-Formylglutathione. S-(Hydroxymethyl)glutathione + NAD+ <=> S-Formylglutathione + NADH + H+ (R06983, EC 1.1.1.284). Catalysed by S-(hydroxymethyl)glutathione dehydrogenase / alcohol dehydrogenase: BST95_14095.
- S-Formylglutathione <=> Formate. S-Formylglutathione + H2O <=> Formate + Glutathione (R00527, EC 3.1.2.12). Catalysed by S-formylglutathione hydrolase: BST95_14090.
- 3-Hydroxypimeloyl-CoA <=> 3-Oxopimeloyl-CoA. 3-Hydroxypimeloyl-CoA + NAD+ <=> 3-Oxopimeloyl-CoA + NADH + H+ (R05305, EC 1.1.1.35). Catalysed by 3-hydroxyacyl-CoA dehydrogenase / enoyl-CoA hydratase / 3-hydroxybutyryl-CoA epimerase: BST95_05640, BST95_12545; 3-hydroxyacyl-CoA dehydrogenase / enoyl-CoA hydratase / 3-hydroxybutyryl-CoA epimerase / enoyl-CoA isomerase: BST95_06775.
- 3-Oxopimeloyl-CoA <=> Glutaryl-CoA. 3-Oxopimeloyl-CoA + CoA <=> Glutaryl-CoA + Acetyl-CoA (R05586, EC 2.3.1.16). Catalysed by acetyl-CoA acyltransferase: BST95_06770.
- Xanthine <=> Urate. Xanthine + NAD+ + H2O <=> Urate + NADH + H+ (R02103, EC 1.17.1.4). Catalysed by xanthine dehydrogenase large subunit: BST95_05155.
- 5-Hydroxyisourate <=> 5-Hydroxy-2-oxo-4-ureido-2,5-dihydro-1H-imidazole-5-carboxylate. 5-Hydroxyisourate + H2O <=> 5-Hydroxy-2-oxo-4-ureido-2,5-dihydro-1H-imidazole-5-carboxylate (R06601, EC 3.5.2.17). Catalysed by 5-hydroxyisourate hydrolase: BST95_05135.
- 5-Hydroxy-2-oxo-4-ureido-2,5-dihydro-1H-imidazole-5-carboxylate <=> (S)-Allantoin. 5-Hydroxy-2-oxo-4-ureido-2,5-dihydro-1H-imidazole-5-carboxylate <=> (S)-Allantoin + CO2 (R06604, EC 4.1.1.97). Catalysed by 2-oxo-4-hydroxy-4-carboxy-5-ureidoimidazoline decarboxylase: BST95_05140.
- (S)-Allantoin <=> Allantoate. (S)-Allantoin + H2O <=> Allantoate (R02425, EC 3.5.2.5). Catalysed by allantoinase: BST95_05065.
- Allantoate <=> (S)-Ureidoglycolate + Urea. Allantoate + H2O <=> (S)-Ureidoglycolate + Urea (R02422, EC 3.5.3.4). Catalysed by allantoicase: BST95_05145.
- Urea <=> HCO3- + Ammonia. Urea + 2 H2O <=> HCO3- + 2 Ammonia (R13420, EC 3.5.1.5). Catalysed by urease subunit alpha: BST95_05085; urease subunit beta: BST95_05090; urease subunit gamma: BST95_05095.
- Ammonia <=> L-Glutamine. ATP + L-Glutamate + Ammonia <=> ADP + Orthophosphate + L-Glutamine (R00253, EC 6.3.1.2). Catalysed by glutamine synthetase: BST95_02190, BST95_03710, BST95_04720, BST95_10770, BST95_14235, BST95_16445, BST95_18880.
- Acrylic acid <=> Propenoyl-CoA. Acetyl-CoA + Acrylic acid <=> Acetate + Propenoyl-CoA (R05509, EC 2.8.3.12). Catalysed by glutaconate CoA-transferase, subunit B: BST95_08525.
- 3'-Phosphoadenylyl sulfate <=> Adenylyl sulfate. 3'-Phosphoadenylyl sulfate + H2O <=> Adenylyl sulfate + Orthophosphate (R00508, EC 3.1.3.7). Catalysed by 3'(2'), 5'-bisphosphate nucleotidase: BST95_19195.
- O-Succinyl-L-homoserine + Hydrogen sulfide <=> L-Homocysteine + Succinate (R01288, EC 2.5.1.-). Catalysed by O-succinylhomoserine sulfhydrylase: BST95_11110.
- S-Sulfanylglutathione <=> Sulfite. S-Sulfanylglutathione + Oxygen + H2O <=> Glutathione + Sulfite (R08678, EC 1.13.11.18). Catalysed by sulfur dioxygenase: BST95_04550.
- Thiosulfate <=> Sulfite. Thiosulfate + Cyanide ion <=> Sulfite + Thiocyanate (R01931, EC 2.8.1.1). Catalysed by thiosulfate/3-mercaptopyruvate sulfurtransferase: BST95_17100; thiosulfate sulfurtransferase: BST95_05035, BST95_07955.
- UDP-glucose <=> UDP-glucuronate. UDP-glucose + H2O + 2 NAD+ <=> UDP-glucuronate + 2 NADH + 2 H+ (R00286, EC 1.1.1.22). Catalysed by UDPglucose 6-dehydrogenase: BST95_16045.
- O-Phospho-L-serine <=> L-Serine. O-Phospho-L-serine + H2O <=> L-Serine + Orthophosphate (R00582, EC 3.1.3.3). Catalysed by phosphoserine phosphatase: BST95_03765; phosphoserine / homoserine phosphotransferase: BST95_12145.
- Ethanol <=> Acetaldehyde. Ethanol + NAD+ <=> Acetaldehyde + NADH + H+ (R00754, EC 1.1.1.1). Catalysed by S-(hydroxymethyl)glutathione dehydrogenase / alcohol dehydrogenase: BST95_14095.
- D-Fructose 1-phosphate <=> Glycerone phosphate. D-Fructose 1-phosphate <=> Glycerone phosphate + D-Glyceraldehyde (R02568, EC 4.1.2.13). Catalysed by fructose-bisphosphate aldolase, class II: BST95_03490.
- alpha-D-Glucose <=> beta-D-Glucose (R01602, EC 5.1.3.3). Catalysed by aldose 1-epimerase: BST95_04200.
- beta-D-Glucose <=> beta-D-Glucose 6-phosphate. ATP + beta-D-Glucose <=> ADP + beta-D-Glucose 6-phosphate (R01600, EC 2.7.1.2). Catalysed by glucokinase: BST95_04130.
- alpha-D-Glucose <=> alpha-D-Glucose 6-phosphate. ATP + alpha-D-Glucose <=> ADP + alpha-D-Glucose 6-phosphate (R01786, EC 2.7.1.2). Catalysed by glucokinase: BST95_04130.
- D-Glucose 1-phosphate <=> alpha-D-Glucose 6-phosphate (R00959, EC 5.4.2.2). Catalysed by phosphomannomutase / phosphoglucomutase: BST95_03290.
- Butanal <=> Butanoyl-CoA. Butanal + CoA + NAD+ <=> Butanoyl-CoA + NADH + H+ (R01172, EC 1.2.1.10, 1.2.1.87). Catalysed by acetaldehyde/propanal dehydrogenase: BST95_09510.
- Butanoyl-CoA <=> Crotonoyl-CoA. Butanoyl-CoA + NAD+ <=> Crotonoyl-CoA + NADH + H+ (R01171, EC 1.3.1.44). Catalysed by enoyl-[acyl-carrier protein] reductase / trans-2-enoyl-CoA reductase (NAD+): BST95_08495.
- Delta4-Dafachronic acid <=> (25S)-3-Oxocholest-4-en-26-oyl-CoA. ATP + Delta4-Dafachronic acid + CoA <=> AMP + Diphosphate + (25S)-3-Oxocholest-4-en-26-oyl-CoA (R10770, EC 6.2.1.42). Catalysed by 3-oxocholest-4-en-26-oate---CoA ligase: BST95_13295.
- (25S)-3-Oxocholest-4-en-26-oyl-CoA <=> 3-Oxocholest-4,24-dien-26-oyl-CoA. (25S)-3-Oxocholest-4-en-26-oyl-CoA + Acceptor <=> 3-Oxocholest-4,24-dien-26-oyl-CoA + Reduced acceptor (R13463, EC 1.3.99.-). Catalysed by 3-oxocholest-4-en-26-oyl-CoA dehydrogenase alpha subunit: BST95_04915, BST95_13630; 3-oxocholest-4-en-26-oyl-CoA dehydrogenase beta subunit: BST95_04910.
- (25R)-3-Oxocholest-4-en-26-oate <=> (25R)-3-Oxocholest-4-en-26-oyl-CoA. (25R)-3-Oxocholest-4-en-26-oate + ATP + CoA <=> (25R)-3-Oxocholest-4-en-26-oyl-CoA + AMP + Diphosphate (R13461, EC 6.2.1.42). Catalysed by 3-oxocholest-4-en-26-oate---CoA ligase: BST95_13295.
- L-Homoserine <=> O-Phospho-L-homoserine. ATP + L-Homoserine <=> ADP + O-Phospho-L-homoserine (R01771, EC 2.7.1.39). Catalysed by phosphoserine / homoserine phosphotransferase: BST95_12145.
- O-Phospho-L-homoserine <=> L-Threonine. O-Phospho-L-homoserine + H2O <=> L-Threonine + Orthophosphate (R01466, EC 4.2.3.1). Catalysed by threonine synthase: BST95_14945.
- L-Threonine <=> Glycine. L-Threonine <=> Glycine + Acetaldehyde (R00751, EC 4.1.2.48). Catalysed by threonine aldolase: BST95_14640.
- L-Homoserine <=> L-Aspartate 4-semialdehyde. L-Homoserine + NAD+ <=> L-Aspartate 4-semialdehyde + NADH + H+ (R01773, EC 1.1.1.3). Catalysed by homoserine dehydrogenase: BST95_14950.
- L-Homoserine <=> L-Aspartate 4-semialdehyde. L-Homoserine + NADP+ <=> L-Aspartate 4-semialdehyde + NADPH + H+ (R01775, EC 1.1.1.3). Catalysed by homoserine dehydrogenase: BST95_14950.
- L-Homoserine <=> O-Succinyl-L-homoserine. Succinyl-CoA + L-Homoserine <=> CoA + O-Succinyl-L-homoserine (R01777, EC 2.3.1.46). Catalysed by homoserine O-acetyltransferase/O-succinyltransferase: BST95_03385.
- Testosterone <=> Androstenedione. Testosterone + NAD+ <=> Androstenedione + NADH + H+ (R01836, EC 1.1.1.51). Catalysed by 3(or 17)beta-hydroxysteroid dehydrogenase: BST95_16580.
- Androstenedione <=> Androsta-1,4-diene-3,17-dione. Androstenedione + Acceptor <=> Androsta-1,4-diene-3,17-dione + Reduced acceptor (R09884, EC 1.3.99.4). Catalysed by 3-oxosteroid 1-dehydrogenase: BST95_15060.
- Androsta-1,4-diene-3,17-dione <=> 9alpha-Hydroxyandrosta-1,4-diene-3,17-dione. Androsta-1,4-diene-3,17-dione + 2 Reduced ferredoxin + 2 H+ + Oxygen <=> 9alpha-Hydroxyandrosta-1,4-diene-3,17-dione + 2 Oxidized ferredoxin + H2O (R09860, EC 1.14.15.30). Catalysed by 3-ketosteroid 9alpha-monooxygenase subunit A: BST95_04800.
- 3-Hydroxy-9,10-secoandrosta-1,3,5(10)-triene-9,17-dione <=> 3,4-Dihydroxy-9,10-secoandrosta-1,3,5(10)-triene-9,17-dione. 3-Hydroxy-9,10-secoandrosta-1,3,5(10)-triene-9,17-dione + Reduced FMN + Oxygen <=> 3,4-Dihydroxy-9,10-secoandrosta-1,3,5(10)-triene-9,17-dione + FMN + H2O (R09819, EC 1.14.14.12). Catalysed by 3-hydroxy-9,10-secoandrosta-1,3,5(10)-triene-9,17-dione monooxygenase: BST95_09495, BST95_19090.
- 3,4-Dihydroxy-9,10-secoandrosta-1,3,5(10)-triene-9,17-dione <=> 3-Hydroxy-5,9,17-trioxo-4,5:9,10-disecoandrosta-1(10),2-dien-4-oate. 3,4-Dihydroxy-9,10-secoandrosta-1,3,5(10)-triene-9,17-dione + Oxygen <=> 3-Hydroxy-5,9,17-trioxo-4,5:9,10-disecoandrosta-1(10),2-dien-4-oate (R04597, EC 1.13.11.25). Catalysed by 3,4-dihydroxy-9,10-secoandrosta-1,3,5(10)-triene-9,17-dione 4,5-dioxygenase: BST95_13315.
- Links 3-Hydroxy-5,9,17-trioxo-4,5:9,10-disecoandrosta-1(10),2-dien-4-oate and 3-[(3aS,4S,7aS)-7a-Methyl-1,5-dioxo-octahydro-1H-inden-4-yl]propanoate. 3-Hydroxy-5,9,17-trioxo-4,5:9,10-disecoandrosta-1(10),2-dien-4-oate + H2O <=> 3-[(3aS,4S,7aS)-7a-Methyl-1,5-dioxo-octahydro-1H-inden-4-yl]propanoate + (2Z,4Z)-2-Hydroxyhexa-2,4-dienoate (R09883, EC 3.7.1.17). Catalysed by 4,5:9,10-diseco-3-hydroxy-5,9,17-trioxoandrosta-1(10),2-diene-4-oate hydrolase: BST95_09500.
- Testosterone <=> Androstenedione. Testosterone + NADP+ <=> Androstenedione + NADPH + H+ (R01838, EC 1.1.1.51). Catalysed by 3(or 17)beta-hydroxysteroid dehydrogenase: BST95_16580.
- (4R,7R)-4-Isopropenyl-7-methyl-2-oxo-oxepanone <=> (3R)-6-Hydroxy-3-isopropenyl-heptanoate. (4R,7R)-4-Isopropenyl-7-methyl-2-oxo-oxepanone + H2O <=> (3R)-6-Hydroxy-3-isopropenyl-heptanoate (R06390, EC 3.1.1.83). Catalysed by epsilon-lactone hydrolase: BST95_03040, BST95_13270.
- epsilon-Caprolactone <=> 6-Hydroxyhexanoic acid. epsilon-Caprolactone + H2O <=> 6-Hydroxyhexanoic acid (R03751, EC 3.1.1.83). Catalysed by epsilon-lactone hydrolase: BST95_03040, BST95_13270.
- N-Succinyl-LL-2,6-diaminoheptanedioate <=> LL-2,6-Diaminoheptanedioate. N-Succinyl-LL-2,6-diaminoheptanedioate + H2O <=> Succinate + LL-2,6-Diaminoheptanedioate (R02734, EC 3.5.1.18). Catalysed by succinyl-diaminopimelate desuccinylase: BST95_17805.
- LL-2,6-Diaminoheptanedioate <=> meso-2,6-Diaminoheptanedioate (R02735, EC 5.1.1.7). Catalysed by diaminopimelate epimerase: BST95_05700.
- meso-2,6-Diaminoheptanedioate <=> L-Lysine. meso-2,6-Diaminoheptanedioate <=> L-Lysine + CO2 (R00451, EC 4.1.1.20). Catalysed by diaminopimelate decarboxylase: BST95_05705.
- L-Fuculose 1-phosphate <=> (S)-Lactaldehyde + Glycerone phosphate. L-Fuculose 1-phosphate <=> Glycerone phosphate + (S)-Lactaldehyde (R02262, EC 4.1.2.17). Catalysed by L-fuculose-phosphate aldolase: BST95_15255.
- 2-Carboxy-2,5-dihydro-5-oxofuran-2-acetate <=> 2-Oxo-2,3-dihydrofuran-5-acetate. 2-Carboxy-2,5-dihydro-5-oxofuran-2-acetate <=> 2-Oxo-2,3-dihydrofuran-5-acetate + CO2 (R03470, EC 4.1.1.44). Catalysed by 4-carboxymuconolactone decarboxylase: BST95_11695, BST95_14140.
- Geranoyl-CoA <=> 3-(4-Methylpent-3-en-1-yl)pent-2-enedioyl-CoA. ATP + Geranoyl-CoA + HCO3- <=> ADP + Orthophosphate + 3-(4-Methylpent-3-en-1-yl)pent-2-enedioyl-CoA (R03494, EC 6.4.1.5). Catalysed by geranyl-CoA carboxylase alpha subunit: BST95_14330; geranyl-CoA carboxylase beta subunit: BST95_14325.
- 3-Hydroxy-3-(4-methylpent-3-en-1-yl)glutaryl-CoA <=> 7-Methyl-3-oxo-6-octenoyl-CoA. 3-Hydroxy-3-(4-methylpent-3-en-1-yl)glutaryl-CoA <=> 7-Methyl-3-oxo-6-octenoyl-CoA + Acetate (R08090, EC 4.1.3.4). Catalysed by hydroxymethylglutaryl-CoA lyase: BST95_13470, BST95_14740, BST95_19150.
- 7-Methyl-3-oxo-6-octenoyl-CoA <=> 5-Methylhex-4-enoyl-CoA + Acetyl-CoA. 7-Methyl-3-oxo-6-octenoyl-CoA + CoA <=> 5-Methylhex-4-enoyl-CoA + Acetyl-CoA (R08091, EC 2.3.1.16). Catalysed by acetyl-CoA acyltransferase: BST95_06770.
- (2E)-5-Methylhexa-2,4-dienoyl-CoA <=> 3-Hydroxy-5-methylhex-4-enoyl-CoA. (2E)-5-Methylhexa-2,4-dienoyl-CoA + H2O <=> 3-Hydroxy-5-methylhex-4-enoyl-CoA (R08093, EC 4.2.1.17). Catalysed by 3-hydroxyacyl-CoA dehydrogenase / enoyl-CoA hydratase / 3-hydroxybutyryl-CoA epimerase: BST95_05640, BST95_12545; 3-hydroxyacyl-CoA dehydrogenase / enoyl-CoA hydratase / 3-hydroxybutyryl-CoA epimerase / enoyl-CoA isomerase: BST95_06775.
- 3-Hydroxy-5-methylhex-4-enoyl-CoA <=> 5-Methyl-3-oxo-4-hexenoyl-CoA. 3-Hydroxy-5-methylhex-4-enoyl-CoA + NAD+ <=> 5-Methyl-3-oxo-4-hexenoyl-CoA + NADH + H+ (R08094, EC 1.1.1.35). Catalysed by 3-hydroxyacyl-CoA dehydrogenase / enoyl-CoA hydratase / 3-hydroxybutyryl-CoA epimerase: BST95_05640, BST95_12545; 3-hydroxyacyl-CoA dehydrogenase / enoyl-CoA hydratase / 3-hydroxybutyryl-CoA epimerase / enoyl-CoA isomerase: BST95_06775.
- 5-Methyl-3-oxo-4-hexenoyl-CoA <=> 3-Methylcrotonyl-CoA. 5-Methyl-3-oxo-4-hexenoyl-CoA + CoA <=> 3-Methylcrotonyl-CoA + Acetyl-CoA (R08095, EC 2.3.1.16). Catalysed by acetyl-CoA acyltransferase: BST95_06770.
- O-Phospho-L-serine <=> 3-Phosphonooxypyruvate. O-Phospho-L-serine + 2-Oxoglutarate <=> 3-Phosphonooxypyruvate + L-Glutamate (R04173, EC 2.6.1.52). Catalysed by phosphoserine aminotransferase: BST95_15585.
- N-Succinyl-LL-2,6-diaminoheptanedioate <=> N-Succinyl-2-L-amino-6-oxoheptanedioate. N-Succinyl-LL-2,6-diaminoheptanedioate + 2-Oxoglutarate <=> N-Succinyl-2-L-amino-6-oxoheptanedioate + L-Glutamate (R04475, EC 2.6.1.17). Catalysed by acetylornithine/N-succinyldiaminopimelate aminotransferase: BST95_06830; N-succinyldiaminopimelate aminotransferase: BST95_06195.
- 1,2-Dichloroethane <=> 2-Chloroethanol. 1,2-Dichloroethane + H2O <=> 2-Chloroethanol + Hydrochloric acid (R05284, EC 3.8.1.5). Catalysed by haloalkane dehalogenase: BST95_14550.
- Chloroacetaldehyde <=> Chloroacetic acid. Chloroacetaldehyde + NAD+ + H2O <=> Chloroacetic acid + NADH + H+ (R05286, EC 1.2.1.3). Catalysed by aldehyde dehydrogenase (NAD+): BST95_10025, BST95_14125.
- trans-1,3-Dichloropropene <=> trans-3-Chloro-2-propene-1-ol. trans-1,3-Dichloropropene + H2O <=> trans-3-Chloro-2-propene-1-ol + Hydrochloric acid (R05367, EC 3.8.1.5). Catalysed by haloalkane dehalogenase: BST95_14550.
- trans-3-Chloro-2-propene-1-ol <=> trans-3-Chloroallyl aldehyde. trans-3-Chloro-2-propene-1-ol + NAD+ <=> trans-3-Chloroallyl aldehyde + NADH + H+ (R05233, EC 1.1.1.1). Catalysed by S-(hydroxymethyl)glutathione dehydrogenase / alcohol dehydrogenase: BST95_14095.
- trans-3-Chloroallyl aldehyde <=> trans-3-Chloroacrylic acid. trans-3-Chloroallyl aldehyde + H2O <=> trans-3-Chloroacrylic acid + 2 H+ (R05237, EC 1.2.1.3). Catalysed by aldehyde dehydrogenase (NAD+): BST95_10025, BST95_14125.
- cis-1,3-Dichloropropene <=> cis-3-Chloro-2-propene-1-ol. cis-1,3-Dichloropropene + H2O <=> cis-3-Chloro-2-propene-1-ol + Hydrochloric acid (R05368, EC 3.8.1.5). Catalysed by haloalkane dehalogenase: BST95_14550.
- cis-3-Chloro-2-propene-1-ol <=> cis-3-Chloroallyl aldehyde. cis-3-Chloro-2-propene-1-ol + NAD+ <=> cis-3-Chloroallyl aldehyde + NADH + H+ (R05234, EC 1.1.1.1). Catalysed by S-(hydroxymethyl)glutathione dehydrogenase / alcohol dehydrogenase: BST95_14095.
- cis-3-Chloroallyl aldehyde <=> cis-3-Chloroacrylic acid. cis-3-Chloroallyl aldehyde + H2O <=> cis-3-Chloroacrylic acid + 2 H+ (R05238, EC 1.2.1.3). Catalysed by aldehyde dehydrogenase (NAD+): BST95_10025, BST95_14125.
- 1,3,4,6-Tetrachloro-1,4-cyclohexadiene <=> 2,4,5-Trichloro-2,5-cyclohexadiene-1-ol. 1,3,4,6-Tetrachloro-1,4-cyclohexadiene + H2O <=> 2,4,5-Trichloro-2,5-cyclohexadiene-1-ol + Hydrochloric acid (R05369, EC 3.8.1.5). Catalysed by haloalkane dehalogenase: BST95_14550.
- 2,4,5-Trichloro-2,5-cyclohexadiene-1-ol <=> 2,5-Dichloro-2,5-cyclohexadiene-1,4-diol. 2,4,5-Trichloro-2,5-cyclohexadiene-1-ol + H2O <=> 2,5-Dichloro-2,5-cyclohexadiene-1,4-diol + Hydrochloric acid (R05370, EC 3.8.1.5). Catalysed by haloalkane dehalogenase: BST95_14550.
- Benzoylacetyl-CoA <=> Benzoyl-CoA. Benzoylacetyl-CoA + CoA <=> Benzoyl-CoA + Acetyl-CoA (R05506, EC 2.3.1.16). Catalysed by acetyl-CoA acyltransferase: BST95_06770.
- (4S,7R)-4-Isopropenyl-7-methyl-2-oxo-oxepanone <=> (3S)-6-Hydroxy-3-isopropenyl-heptanoate. (4S,7R)-4-Isopropenyl-7-methyl-2-oxo-oxepanone + H2O <=> (3S)-6-Hydroxy-3-isopropenyl-heptanoate (R06392, EC 3.1.1.83). Catalysed by epsilon-lactone hydrolase: BST95_03040, BST95_13270.
- 4'-Hydroxyacetophenone <=> 4-Hydroxyphenyl acetate. 4'-Hydroxyacetophenone + NADPH + H+ + Oxygen <=> 4-Hydroxyphenyl acetate + NADP+ + H2O (R06892, EC 1.14.13.84). Catalysed by 4-hydroxyacetophenone monooxygenase: BST95_01710.
- 4-Hydroxyphenacyl alcohol <=> 4-Hydroxybenzoate. 4-Hydroxyphenacyl alcohol + Oxygen <=> 4-Hydroxybenzoate + Formate (R01305, EC 1.13.11.41). Catalysed by 2,4'-dihydroxyacetophenone dioxygenase: BST95_04385.
- 1-Hydroxymethylnaphthalene <=> 1-Naphthaldehyde. 1-Hydroxymethylnaphthalene + NAD+ <=> 1-Naphthaldehyde + NADH + H+ (R06917, EC 1.1.1.1). Catalysed by S-(hydroxymethyl)glutathione dehydrogenase / alcohol dehydrogenase: BST95_14095.
- (2-Naphthyl)methanol <=> 2-Naphthaldehyde. (2-Naphthyl)methanol + NAD+ <=> 2-Naphthaldehyde + NADH + H+ (R06927, EC 1.1.1.1). Catalysed by S-(hydroxymethyl)glutathione dehydrogenase / alcohol dehydrogenase: BST95_14095.
- beta-1,2,3,4,5,6-Hexachlorocyclohexane <=> beta-2,3,4,5,6-Pentachlorocyclohexanol. beta-1,2,3,4,5,6-Hexachlorocyclohexane + H2O <=> beta-2,3,4,5,6-Pentachlorocyclohexanol + Hydrochloric acid (R07669, EC 3.8.1.5). Catalysed by haloalkane dehalogenase: BST95_14550.
- beta-2,3,4,5,6-Pentachlorocyclohexanol <=> beta-2,3,5,6-Tetrachloro-1,4-cyclohexanediol. beta-2,3,4,5,6-Pentachlorocyclohexanol + H2O <=> beta-2,3,5,6-Tetrachloro-1,4-cyclohexanediol + Hydrochloric acid (R07670, EC 3.8.1.5). Catalysed by haloalkane dehalogenase: BST95_14550.
- Thiobenzamide <=> Thiobenzamide S-oxide. Thiobenzamide + Oxygen + NADPH + H+ <=> Thiobenzamide S-oxide + NADP+ + H2O (R07836, EC 1.14.13.-). Catalysed by monooxygenase: BST95_08230.
- Thiobenzamide S-oxide <=> Thiobenzamide S,S-dioxide. Thiobenzamide S-oxide + NADPH + H+ + Oxygen <=> Thiobenzamide S,S-dioxide + NADP+ + H2O (R07837, EC 1.14.13.-). Catalysed by monooxygenase: BST95_08230.
- Trinitrotoluene <=> 4-Hydroxylamino-2,6-dinitrotoluene. Trinitrotoluene + 2 NADPH + 2 H+ <=> 4-Hydroxylamino-2,6-dinitrotoluene + 2 NADP+ + H2O (R08014, EC 1.-.-.-). Catalysed by N-ethylmaleimide reductase: BST95_13830, BST95_13850.
- Trinitrotoluene <=> 4-Hydroxylamino-2,6-dinitrotoluene. Trinitrotoluene + 2 NADH + 2 H+ <=> 4-Hydroxylamino-2,6-dinitrotoluene + 2 NAD+ + H2O (R08017, EC 1.-.-.-). Catalysed by N-ethylmaleimide reductase: BST95_13830, BST95_13850.
- Trinitrotoluene <=> 2-Hydroxylamino-4,6-dinitrotoluene. Trinitrotoluene + 2 NADH + 2 H+ <=> 2-Hydroxylamino-4,6-dinitrotoluene + 2 NAD+ + H2O (R08042, EC 1.-.-.-). Catalysed by N-ethylmaleimide reductase: BST95_13830, BST95_13850.
- Citronellate <=> Citronellyl-CoA. Citronellate + CoA + ATP <=> Citronellyl-CoA + AMP + Diphosphate (R08088, EC 6.2.1.-). Catalysed by citronellyl-CoA synthetase: BST95_09340, BST95_14430.
- Citronellyl-CoA <=> Geranoyl-CoA. Citronellyl-CoA + Acceptor <=> Geranoyl-CoA + Reduced acceptor (R08089, EC 1.3.99.-). Catalysed by citronellyl-CoA dehydrogenase: BST95_14320.
- Epiandrosterone <=> 5alpha-Androstane-3,17-dione. Epiandrosterone + NAD+ <=> 5alpha-Androstane-3,17-dione + NADH + H+ (R09956, EC 1.1.1.51). Catalysed by 3(or 17)beta-hydroxysteroid dehydrogenase: BST95_16580.
- 5alpha-Androstane-3,17-dione <=> Androstenedione. 5alpha-Androstane-3,17-dione + Acceptor <=> Androstenedione + Reduced acceptor (R01834, EC 1.3.99.5). Catalysed by 3-oxo-5alpha-steroid 4-dehydrogenase: BST95_03540.
- Dehydroepiandrosterone <=> 5-Androstene-3,17-dione. Dehydroepiandrosterone + NAD+ <=> 5-Androstene-3,17-dione + NADH + H+ (R09957, EC 1.1.1.51). Catalysed by 3(or 17)beta-hydroxysteroid dehydrogenase: BST95_16580.
- 5-Androstene-3,17-dione <=> Androstenedione (R09955, EC 5.3.3.1). Catalysed by steroid Delta-isomerase: BST95_12875, BST95_17215.
- 3,24-Dioxocholest-4-en-26-oyl-CoA <=> 3-Oxochol-4-en-24-oyl-CoA. 3,24-Dioxocholest-4-en-26-oyl-CoA + CoA <=> 3-Oxochol-4-en-24-oyl-CoA + Propanoyl-CoA (R13467, EC 2.3.1.16). Catalysed by acetyl-CoA acyltransferase: BST95_06770.
- 3,22-Dioxochol-4-en-24-oyl-CoA <=> 3-Oxopregnene-20-carboxyl-CoA. 3,22-Dioxochol-4-en-24-oyl-CoA + CoA <=> 3-Oxopregnene-20-carboxyl-CoA + Acetyl-CoA (R13471, EC 2.3.1.16). Catalysed by acetyl-CoA acyltransferase: BST95_06770.
- 3-Oxo-4,17-pregnadiene-20-carboxyl-CoA <=> 17-Hydroxy-3-oxo-4-pregnene-20-carboxyl-CoA. 3-Oxo-4,17-pregnadiene-20-carboxyl-CoA + H2O <=> 17-Hydroxy-3-oxo-4-pregnene-20-carboxyl-CoA (R13473, EC 4.2.1.-). Catalysed by 3-oxo-4,17-pregnadiene-20-carboxyl-CoA hydratase alpha subunit: BST95_13635, BST95_13720; 3-oxo-4,17-pregnadiene-20-carboxyl-CoA hydratase beta subunit: BST95_13640, BST95_13715.
- 17-Hydroxy-3-oxo-4-pregnene-20-carboxyl-CoA <=> Androstenedione. 17-Hydroxy-3-oxo-4-pregnene-20-carboxyl-CoA <=> Androstenedione + Propanoyl-CoA (R13474, EC 4.1.3.-). Catalysed by 17-hydroxy-3-oxo-4-pregnene-20-carboxyl-CoA lyase: BST95_13645.
- 3-[(3aS,4S,5R,7aS)-5-Hydroxy-7a-methyl-1-oxooctahydro-1H-inden-4-yl]-3-oxopropanoyl-CoA <=> (3aS,4S,5R,7aS)-5-Hydroxy-7a-methyl-1-oxooctahydro-1H-indene-4-carboxyl-CoA + Acetyl-CoA. 3-[(3aS,4S,5R,7aS)-5-Hydroxy-7a-methyl-1-oxooctahydro-1H-inden-4-yl]-3-oxopropanoyl-CoA + CoA <=> (3aS,4S,5R,7aS)-5-Hydroxy-7a-methyl-1-oxooctahydro-1H-indene-4-carboxyl-CoA + Acetyl-CoA (R13479, EC 2.3.1.16). Catalysed by acetyl-CoA acyltransferase: BST95_06770.
- 9-Carboxy-6-methyl-3,7-dioxononanoyl-CoA <=> 7-Carboxy-4-methyl-5-oxoheptanoyl-CoA. 9-Carboxy-6-methyl-3,7-dioxononanoyl-CoA + CoA <=> 7-Carboxy-4-methyl-5-oxoheptanoyl-CoA + Acetyl-CoA (R13483, EC 2.3.1.16). Catalysed by acetyl-CoA acyltransferase: BST95_06770.

## Other genes on the map
- BST95_01635: hypothetical protein [K04755]
- BST95_16945: ferredoxin, 2Fe-2S type, ISC system [K04755]

## Modules complete in this genome
- Pentose phosphate pathway, non-oxidative phase, fructose-6P => ribose-5P (M00007)
- CAM (Crassulacean acid metabolism), light (M00169)

## Related pathways
- Glycolysis / Gluconeogenesis; Citrate cycle (TCA cycle); Pentose phosphate pathway; Fructose and mannose metabolism; Ascorbate and aldarate metabolism; Purine metabolism; Glycine, serine and threonine metabolism; Lysine biosynthesis; Lysine degradation; Tyrosine metabolism; Phenylalanine metabolism; Chlorocyclohexane and chlorobenzene degradation; Benzoate degradation; Bisphenol degradation; Inositol phosphate metabolism; Pyruvate metabolism; Dioxin degradation; Xylene degradation; Chloroalkane and chloroalkene degradation; Naphthalene degradation; Aminobenzoate degradation; Glyoxylate and dicarboxylate metabolism; Nitrotoluene degradation; Methane metabolism; Carbon fixation by Calvin cycle; Other carbon fixation pathways; Vitamin B6 metabolism; Nicotinate and nicotinamide metabolism; Limonene degradation; Pinene, camphor and geraniol degradation; Nitrogen metabolism; Sulfur metabolism; Caprolactam degradation; Steroid degradation
